One subsystem of Streptococcus_2 (cgj-tang/MAMBO_MCMC_run), a genome-scale metabolic model of an organism or community that the file does not name: 10 reactions and 9 genes.
The model file names no subsystems; reactions are grouped by the subsystem or pathway that their identifiers have in BiGG, VMH, KEGG or MetaCyc, so a group may be only a fragment of its pathway.

1. ATP:pantothenate 4'-phosphotransferase, EC 2.7.1.33
   ATP + PAN <-> ADP + 4-phosphopantothenate  (cytosol_0)
   Genes: kb|g.2607.peg.559

2. phosphopantothenate-cysteine ligase, EC 6.3.2.5
   CTP + L-Cysteine + 4-phosphopantothenate -> PPi + CMP + (R)-4'-Phosphopantothenoyl-L-cysteine  (cytosol_0)
   Genes: kb|g.2607.peg.276

3. N-[(R)-4'-Phosphopantothenoyl]-L-cysteine carboxy-lyase, EC 4.1.1.36
   H+ + (R)-4'-Phosphopantothenoyl-L-cysteine -> CO2 + Phosphopantetheine  (cytosol_0)
   Genes: (kb|g.2607.peg.88) and (kb|g.2607.peg.276)

4. ATP:pantetheine-4'-phosphate adenylyltransferase, EC 2.7.7.3
   ATP + Phosphopantetheine <-> PPi + Dephospho-CoA  (cytosol_0)
   Genes: kb|g.2607.peg.1710

5. ATP:dephospho-CoA 3'-phosphotransferase, EC 2.7.1.24
   ATP + Dephospho-CoA -> ADP + CoA  (cytosol_0)
   Genes: kb|g.2607.peg.702

6. 4 Phosphopantothenate L cysteine ligase, EC 6.3.2.5, 6.3.2.51
   ATP + L-Cysteine + 4-phosphopantothenate -> PPi + AMP + (R)-4'-Phosphopantothenoyl-L-cysteine  (cytosol_0)
   Genes: kb|g.2607.peg.276

7. CoA:apo-[acyl-carrier-protein] pantetheinephosphotransferase, EC 2.7.8.-, 2.7.8.7
   CoA + apo-ACP <-> Adenosine 3-5-bisphosphate + ACP  (cytosol_0)
   Genes: kb|g.2607.peg.1365

8. 2,3-Dihydroxy-3-methylbutanoate:NADP+ oxidoreductase (isomerizing), EC 1.1.1.86
   NADPH + H+ + ALCTT <-> NADP + 2,3-Dihydroxy-isovalerate  (cytosol_0)
   Genes: kb|g.2607.peg.308

9. 2,3-Dihydroxy-3-methylbutanoate hydro-lyase, EC 4.2.1.9
   2,3-Dihydroxy-isovalerate -> H2O + 3-Methyl-2-oxobutanoate  (cytosol_0)
   Genes: (kb|g.2607.peg.1864) or (kb|g.2607.peg.696)

10. Pantoate NADP 2 oxidoreductase, EC 1.1.1.169
   NADP + Pantoate <-> NADPH + H+ + 2-Dehydropantoate  (cytosol_0)
   Genes: kb|g.2607.peg.308

Subsystem: Pantothenate and CoA biosynthesis